De Novo Triacylglycerol Biosynthesis TG(20:0/20:0/20:4(5Z,8Z,11Z,14Z)) (SMP0076187, PW077203)

Organism: Bos taurus
Category: Metabolic

Summary
A triglyceride (TG, triacylglycerol, TAG, or triacylglyceride) is an ester derived from glycerol and three fatty acids. Triglycerides are the main constituents of body fat in humans and other animals, as well as vegetable fat. They are also present in the blood to enable the bidirectional transference of adipose fat and blood glucose from the liver, and are a major component of human skin oils (Wikipedia). De novo biosynthesis of triglycerides is also known as the phosphatidic acid pathway, and it is mainly associated with the liver and adipose tissue. All membrane-localized enzymes are coloured dark green in the image. First, dihydroxyacetone phosphate (or glycerone phosphate) from glycolysis is used by the cytosolic enzyme glycerol-3-phosphate dehydrogenase [NAD(+)] to synthesize sn-glycerol 3-phosphate. Second, the mitochondrial outer membrane enzyme glycerol-3-phosphate acyltransferase esterifies an acyl-group to the sn-1 position of sn-glycerol 3-phosphate to form 1-acyl-sn-glycerol 3-phosphate (lysophosphatidic acid or LPA). The next three steps are localized to the endoplasmic reticulum membrane. The enzyme 1-acyl-sn-glycerol-3-phosphate acyltransferase converts LPA into phosphatidic acid (1,2-diacyl-sn-glycerol 3-phosphate) by esterifying an acyl-group to the sn-2 position of the glycerol backbone. Next, magnesium-dependent phosphatidate phosphatase catalyzes the conversion of phosphatidic acid into diacylglycerol. Last, the enzyme diacylglycerol O-acyltransferase synthesizes triacylglycerol from diacylglycerol and a fatty acyl-CoA.

Proteins
Glycerol-3-phosphate dehydrogenase [NAD(+)], cytoplasmic (GPD1, Q5EA88); Dihydroxyacetone phosphate acyltransferase (GNPAT, A4IF87); Lipin 1 (LPIN1, E1BPE8); Diacylglycerol O-acyltransferase 1 (DGAT1, Q8MK44); 1-acyl-sn-glycerol-3-phosphate acyltransferase alpha (AGPAT1, Q95JH2)

Metabolites
Arachidonyl-CoA; Coenzyme A; DG(20:0/20:0/0:0); Dihydroxyacetone phosphate; Eicosanoyl-CoA; Glycerol 3-phosphate; Hydrogen Ion; LPA(20:0/0:0); NAD; NADH; PA(20:0/20:0); Phosphate; TG(20:0/20:0/20:4(5Z,8Z,11Z,14Z))[iso3]; Water

Steps
1. NADH + Dihydroxyacetone phosphate + Hydrogen Ion => NAD + Glycerol 3-phosphate; enzyme: Glycerol-3-phosphate dehydrogenase [NAD(+)], cytoplasmic (GPD1)
2. Eicosanoyl-CoA + Glycerol 3-phosphate => Coenzyme A + LPA(20:0/0:0); enzyme: Dihydroxyacetone phosphate acyltransferase (GNPAT)
3. Transport: LPA(20:0/0:0) [Mitochondrial Outer Membrane] => LPA(20:0/0:0) [Endoplasmic Reticulum Membrane]
4. Eicosanoyl-CoA + LPA(20:0/0:0) => Coenzyme A + PA(20:0/20:0); enzyme: 1-acyl-sn-glycerol-3-phosphate acyltransferase alpha (AGPAT1)
5. Water + PA(20:0/20:0) => DG(20:0/20:0/0:0) + Phosphate; enzyme: Lipin 1 (LPIN1)
6. Arachidonyl-CoA + DG(20:0/20:0/0:0) => Coenzyme A + TG(20:0/20:0/20:4(5Z,8Z,11Z,14Z))[iso3]; enzyme: Diacylglycerol O-acyltransferase 1 (DGAT1)

Linked pathways
Glycolysis via Dihydroxyacetone phosphate